Reactions with no subsystem in an organism or community that the file does not name (part 2 of 2)
Subsystem of filtered-Reactions.tbl (DriesClose/Validation-PaRMMoSaHN), a genome-scale metabolic model of an organism or community that the file does not name. It holds 245 reactions and 117 genes.

reaction | equation | compartment | EC | gene rule | PMID
rxn10839_c0: ATP phosphohydrolase (disaccharide-importing) | H2O [cytosol] + ATP [cytosol] + TRHL [extracellular space] → H+ [cytosol] + ADP [cytosol] + Phosphate [cytosol] + TRHL [cytosol] | several | 3.6.3.18 | OCPOBL_04110 or OCPOBL_10255 or OCPOBL_16585 or OCPOBL_20000 or OCPOBL_20060 | -
rxn10862_c0: ATP phosphohydrolase (polar-amino-acid-importing) | H2O [cytosol] + ATP [cytosol] + Glycine [extracellular space] → H+ [cytosol] + ADP [cytosol] + Phosphate [cytosol] + Glycine [cytosol] | several | 3.6.3.21 | OCPOBL_04110 or OCPOBL_04725 or OCPOBL_28795 | -
rxn10883_c0: ATP phosphohydrolase (polar-amino-acid-importing) | H2O [cytosol] + ATP [cytosol] + L-Serine [extracellular space] → H+ [cytosol] + ADP [cytosol] + Phosphate [cytosol] + L-Serine [cytosol] | several | 3.6.3.21 | OCPOBL_03790 or OCPOBL_16820 | -
rxn11140_c0: rxn11140 | H2O [cytosol] + ATP [cytosol] + Maltodextrin [extracellular space] → H+ [cytosol] + ADP [cytosol] + Phosphate [cytosol] + Maltodextrin [cytosol] | several | - | OCPOBL_02305 or OCPOBL_04110 or OCPOBL_16585 | -
rxn11158_c0: ammonia transporter | H+ [extracellular space] + NH3 [extracellular space] → H+ [cytosol] + NH3 [cytosol] | several | - | OCPOBL_18955 | -
rxn11268_c0: phosphate ABC transporter permease protein | 3 H+ [cytosol] + PPi [cytosol] → 3 H+ [extracellular space] + PPi [extracellular space] | several | - | OCPOBL_03660 | -
rxn12365_c0: transport of lactate [extraorganism-cytosol](secondary symport) | H+ [extracellular space] + L-Lactate [periplasm] ⇌ H+ [cytosol] + L-Lactate [cytosol] | several | - | OCPOBL_26890 | -
rxn05602_c0: L-lactate reversible transport via proton symport | H+ [extracellular space] + L-Lactate [extracellular space] ⇌ H+ [cytosol] + L-Lactate [cytosol] | several | - | OCPOBL_26890 | -
rxn10818_c0: L-lactate transport out via proton antiport | L-Lactate [cytosol] + H+ [extracellular space] → H+ [cytosol] + L-Lactate [extracellular space] | several | - | OCPOBL_26890 | -
rxn12423_c0: transport of fumarate [extraorganism-cytosol](secondary symport) | H+ [extracellular space] + Fumarate [periplasm] ⇌ H+ [cytosol] + Fumarate [cytosol] | several | - | OCPOBL_03245 or OCPOBL_26925 | -
rxn05561_c0: Transport of dicarboxylates, extracellular | 2 H+ [extracellular space] + Fumarate [extracellular space] ⇌ 2 H+ [cytosol] + Fumarate [cytosol] | several | 2.A.56.-.- | OCPOBL_03245 or OCPOBL_26925 | -
rxn10901_c0: FUMt3 | Fumarate [cytosol] + H+ [extracellular space] → H+ [cytosol] + Fumarate [extracellular space] | several | - | OCPOBL_03245 or OCPOBL_26925 | -
rxn12431_c0: transport of no3- [extraorganism-cytosol](secondary symport) | H+ [extracellular space] + Nitrate [periplasm] ⇌ H+ [cytosol] + Nitrate [cytosol] | several | - | OCPOBL_12805 | -
rxn05627_c0: nitrate transport in via proton symport | Nitrate [extracellular space] + H+ [extracellular space] ⇌ H+ [cytosol] + Nitrate [cytosol] | several | - | OCPOBL_12805 | -
rxn10977_c0: NO3t3 | Nitrate [cytosol] + H+ [extracellular space] → H+ [cytosol] + Nitrate [extracellular space] | several | - | OCPOBL_12805 | -
rxn05171_c0: nitrate-transporting ATPase | H2O [cytosol] + ATP [cytosol] + Nitrate [extracellular space] → H+ [cytosol] + ADP [cytosol] + Phosphate [cytosol] + Nitrate [cytosol] | several | 3.6.3.26, 7.3.2.e | OCPOBL_06980 | -
rxn12433_c0: transport of p-hydroxybenzoate [extraorganism-cytosol](secondary symport) | H+ [extracellular space] + 4-Hydroxybenzoate [periplasm] ⇌ H+ [cytosol] + 4-Hydroxybenzoate [cytosol] | several | - | OCPOBL_28115 | -
rxn12549_c0: 4-Hydroxybenzoate transport via proton symport | H+ [extracellular space] + 4-Hydroxybenzoate [extracellular space] ⇌ H+ [cytosol] + 4-Hydroxybenzoate [cytosol] | several | - | OCPOBL_28115 | -
rxn12435_c0: transport of benzoate [periplasm-cytosol](secondary symport) irreversible | H+ [extracellular space] + Benzoate [extracellular space] ⇌ H+ [cytosol] + Benzoate [cytosol] | several | - | OCPOBL_26925 or OCPOBL_28115 | -
rxn12459_c0: transport of l-tyrosine [extraorganism-cytosol](secondary symport) | H+ [extracellular space] + L-Tyrosine [periplasm] ⇌ H+ [cytosol] + L-Tyrosine [cytosol] | several | - | OCPOBL_17500 or OCPOBL_17840 | -
rxn05301_c0: TYRt6 | H+ [extracellular space] + L-Tyrosine [extracellular space] ⇌ H+ [cytosol] + L-Tyrosine [cytosol] | several | 2.A.3.1.- | OCPOBL_17500 or OCPOBL_17840 | -
rxn13411_c0: L-tyrosine transport in via proton antiport (vacuolar) | L-Tyrosine [cytosol] + H+ [extracellular space] → H+ [cytosol] + L-Tyrosine [extracellular space] | several | - | OCPOBL_17500 or OCPOBL_17840 | -
rxn12504_c0: transport of fe+2 [extraorganism-cytosol](secondary symport) | H+ [extracellular space] + Fe2+ [periplasm] → H+ [cytosol] + Fe2+ [cytosol] | several | - | OCPOBL_16360 | -
rxn08473_c0: Transport of Fe2+ | H+ [extracellular space] + Fe2+ [extracellular space] ⇌ H+ [cytosol] + Fe2+ [cytosol] | several | - | OCPOBL_16360 | -
rxn08474_c0: iron (Fe+2) transport out via proton antiport (periplasm) | H+ [extracellular space] + Fe2+ [cytosol] → H+ [cytosol] + Fe2+ [extracellular space] | several | - | OCPOBL_16360 | -
rxn05555_c0: iron (II) transport via ABC system | H2O [cytosol] + ATP [cytosol] + Fe2+ [extracellular space] → H+ [cytosol] + ADP [cytosol] + Phosphate [cytosol] + Fe2+ [cytosol] | several | - | OCPOBL_00865 or OCPOBL_04045 or OCPOBL_04110 or OCPOBL_06210 or OCPOBL_15060 or OCPOBL_16585 or OCPOBL_17075 or OCPOBL_23135 or OCPOBL_23140 or OCPOBL_28355 or OCPOBL_28365 or OCPOBL_28795 | -
rxn12562_c0: Itaconate transport via proton symport | 2 H+ [extracellular space] + Itaconate [extracellular space] ⇌ 2 H+ [cytosol] + Itaconate [cytosol] | several | - | OCPOBL_03245 or OCPOBL_26925 | -
rxn12598_c0: Cellobiose transport via proton symport | H+ [extracellular space] + CELB [extracellular space] ⇌ H+ [cytosol] + CELB [cytosol] | several | - | OCPOBL_27175 | -
rxn13753_c0: NADH-Ubiquinone Oxidoreductase (Na+ translocating) | H+ [cytosol] + NADH [cytosol] + 2 Na+ [cytosol] + Ubiquinone-8 [cytosol] → NAD [cytosol] + 2 Na+ [extracellular space] + Ubiquinol-8 [cytosol] | several | - | OCPOBL_00570 or OCPOBL_03220 or OCPOBL_03235 or OCPOBL_04400 or OCPOBL_06085 or OCPOBL_06465 or OCPOBL_06660 or OCPOBL_10885 or OCPOBL_11080 or OCPOBL_11165 or OCPOBL_12630 or OCPOBL_13935 or OCPOBL_14590 or OCPOBL_17840 or OCPOBL_19810 or OCPOBL_21555 or OCPOBL_24315 or OCPOBL_25180 or OCPOBL_26890 or OCPOBL_26925 or OCPOBL_28285 | -
rxn13794_c0: 4-Aminobutyrate transport via ABC system | H2O [cytosol] + ATP [cytosol] + GABA [extracellular space] → H+ [cytosol] + ADP [cytosol] + Phosphate [cytosol] + GABA [cytosol] | several | - | OCPOBL_04110 | -
rxn13849_c0: D-mannose transport via ABC system | H2O [cytosol] + ATP [cytosol] + D-Mannose [extracellular space] → H+ [cytosol] + ADP [cytosol] + Phosphate [cytosol] + D-Mannose [cytosol] | several | - | OCPOBL_00525 or OCPOBL_10250 or OCPOBL_16585 or OCPOBL_28175 | -
rxn13853_c0: D-mannitol transport via ABC system | H2O [cytosol] + ATP [cytosol] + D-Mannitol [extracellular space] → H+ [cytosol] + ADP [cytosol] + Phosphate [cytosol] + D-Mannitol [cytosol] | several | - | OCPOBL_16585 | -
rxn18552_c0: ATP phosphohydrolase (disaccharide-importing) | H2O [cytosol] + ATP [cytosol] + Stachyose [extracellular space] → H+ [cytosol] + ADP [cytosol] + Phosphate [cytosol] + Stachyose [cytosol] | several | 3.6.3.18 | OCPOBL_16585 | -
rxn43262_c0: Deoxycholate transporter | H+ [cytosol] + Deoxycholate [cytosol] ⇌ H+ [extracellular space] + Deoxycholate [extracellular space] | several | - | OCPOBL_04400 or OCPOBL_11165 | -
rxn90019_c0: folate ABC transporter | H2O [cytosol] + ATP [cytosol] + Folate [extracellular space] → H+ [cytosol] + ADP [cytosol] + Phosphate [cytosol] + Folate [cytosol] | several | - | OCPOBL_12175 | -
rxn90101_c0: putative sulfoquinovose transporter | H+ [extracellular space] + 6-deoxy-6-sulfo-D-glucopyranose [extracellular space] ⇌ H+ [cytosol] + 6-deoxy-6-sulfo-D-glucopyranose [cytosol] | several | - | OCPOBL_11220 | -
rxn90102_c0: DHPS transporter | H+ [extracellular space] + (S)-2,3-Dihydroxypropane-1-sulfonate-e0 [extracellular space] ⇌ H+ [cytosol] + (S)-2,3-Dihydroxypropane-1-sulfonate-c0 [cytosol] | several | - | OCPOBL_27175 | -
rxn05319_c0: H2Ot5 | H2O [extracellular space] ⇌ H2O [cytosol] | several | - | - | -
rxn05467_c0: CO2 transporter via diffusion | CO2 [extracellular space] ⇌ CO2 [cytosol] | several | - | - | -
rxn05468_c0: O2 transport via diffusion | O2 [extracellular space] ⇌ O2 [cytosol] | several | - | - | -
rxn05481_c0: 5-Methylthio-D-ribose transport in/out via proton symport | H+ [extracellular space] + 5-Methylthio-D-ribose [extracellular space] ⇌ H+ [cytosol] + 5-Methylthio-D-ribose [cytosol] | several | - | - | -
rxn07919_c0: (R)-Propane-1,2-diol transport via diffusion (extracellular to periplasm) | (R)-1,2-Propanediol [cytosol] ⇌ (R)-1,2-Propanediol [extracellular space] | several | - | - | -
rxn07921_c0: (S)-Propane-1,2-diol transport via diffusion (extracellular to periplasm) | 1,2-Propanediol [cytosol] ⇌ 1,2-Propanediol [extracellular space] | several | - | - | -
rxn08032_c0: acetaldehyde transport via diffusion (extracellular to periplasm) | Acetaldehyde [cytosol] ⇌ Acetaldehyde [extracellular space] | several | - | - | -
rxn08276_c0: Cyanide transport via diffusion (extracellular to periplasm) | HCN [cytosol] ⇌ HCN [extracellular space] | several | - | - | -
rxn08358_c0: Dimethyl sulfoxide transport via diffusion (extracellular to periplasm) | DMSO [cytosol] ⇌ DMSO [extracellular space] | several | - | - | -
rxn08359_c0: Dimethyl sulfide transport via diffusion (extracellular to periplasm) | Methyl sulfide [cytosol] ⇌ Methyl sulfide [extracellular space] | several | - | - | -
rxn08428_c0: ethanol transport via diffusion (extracellular to periplasm) | Ethanol [cytosol] ⇌ Ethanol [extracellular space] | several | - | - | -
rxn08461_c0: formaldehyde transport via diffusion (extracellular to periplasm) | Formaldehyde [cytosol] ⇌ Formaldehyde [extracellular space] | several | - | - | -
rxn08635_c0: Glyceraldehyde transport via diffusion (extracellular to periplasm) | D-Glyceraldehyde [cytosol] ⇌ D-Glyceraldehyde [extracellular space] | several | - | - | -
rxn08685_c0: hydrogen peroxide transport via diffusion (external) | H2O2 [cytosol] ⇌ H2O2 [extracellular space] | several | - | - | -
rxn08689_c0: h2s transport (periplasm) | H+ [cytosol] + H2S [cytosol] ⇌ H+ [extracellular space] + H2S [extracellular space] | several | - | - | -
rxn08691_c0: hydrogen transport via diffusion (extracellular to periplasm) | H2 [cytosol] ⇌ H2 [extracellular space] | several | - | - | -
rxn08751_c0: Indole transport via diffusion (extracellular to periplasm) | indol [cytosol] ⇌ indol [extracellular space] | several | - | - | -
rxn08956_c0: molybdate transport via diffusion (extracellular to periplasm) | Molybdate [cytosol] ⇌ Molybdate [extracellular space] | several | - | - | -
rxn08966_c0: nitrious oxide transport via diffusion (extracellular to periplasm) | Nitrous oxide [cytosol] ⇌ Nitrous oxide [extracellular space] | several | - | - | -
rxn09008_c0: nitric oxide transport via diffusion (extracellular to periplasm) | NO [cytosol] ⇌ NO [extracellular space] | several | - | - | -
rxn09169_c0: propanal transport via diffusion (extracellular to periplasm) | Propanal [cytosol] ⇌ Propanal [extracellular space] | several | - | - | -
rxn09317_c0: Trimethylamine N-oxide transport via diffusion (extracellular to periplasm) | (CH3)3NO [cytosol] ⇌ (CH3)3NO [extracellular space] | several | - | - | -
rxn10470_c0: Methanethiol Transport | MTTL [extracellular space] ⇌ MTTL [cytosol] | several | - | - | -
rxn10471_c0: Methane Transport | Methane [extracellular space] ⇌ Methane [cytosol] | several | - | - | -
rxn10480_c0: CO transporter via diffusion | H+ [extracellular space] + CO [cytosol] ⇌ H+ [cytosol] + CO [extracellular space] | several | - | - | -
rxn10570_c0: Methanol diffusion | Methanol [extracellular space] ⇌ Methanol [cytosol] | several | - | - | -
rxn10577_c0: Nitrogen exchange, diffusion | N2 [extracellular space] ⇌ N2 [cytosol] | several | - | - | -
rxn31154_c0: Ex16 | hn [extracellular space] ⇌ hn [cytosol] | several | - | - | -
rxn39175_c0: TrnRxn_cpd03662 | n-Butanol [cytosol] ⇌ n-Butanol [extracellular space] | several | - | - | -
rxn90022_c0: Acetone diffusion | Acetone [cytosol] ⇌ Acetone [extracellular space] | several | - | - | -
rxn90023_c0 | 1,3-Propanediol [cytosol] ⇌ 1,3-Propanediol [extracellular space] | several | - | - | -
rxn05148_c0: Heme transport via ABC system | H2O [cytosol] + ATP [cytosol] + Heme [extracellular space] → H+ [cytosol] + ADP [cytosol] + Phosphate [cytosol] + Heme [cytosol] | several | - | OCPOBL_11190 or OCPOBL_15060 | -
rxn09115_c0: heme-transporting ATPase | H2O [cytosol] + ATP [cytosol] + Heme [cytosol] → H+ [cytosol] + ADP [cytosol] + Phosphate [cytosol] + Heme [extracellular space] | several | 3.6.3.41 | OCPOBL_11190 or OCPOBL_15060 | -
rxn05150_c0: zinc transport via ABC system | H2O [cytosol] + ATP [cytosol] + Zn2+ [extracellular space] → H+ [cytosol] + ADP [cytosol] + Phosphate [cytosol] + Zn2+ [cytosol] | several | 3.A.1.15.-, 7.2.2.s | OCPOBL_01010 or OCPOBL_13920 or OCPOBL_17075 or OCPOBL_17085 or OCPOBL_27610 or OCPOBL_28505 | -
rxn09388_c0: Zn2+-exporting ATPase | H2O [cytosol] + ATP [cytosol] + Zn2+ [cytosol] → H+ [cytosol] + ADP [cytosol] + Phosphate [cytosol] + Zn2+ [extracellular space] | several | 3.6.3.5, 7.2.2.j | OCPOBL_01010 or OCPOBL_13920 or OCPOBL_17075 or OCPOBL_17085 or OCPOBL_27610 or OCPOBL_28505 | -
rxn09389_c0: zinc (Zn+2) transport out via proton antiport (periplasm) | Zn2+ [cytosol] + 2 H+ [extracellular space] ⇌ 2 H+ [cytosol] + Zn2+ [extracellular space] | several | - | OCPOBL_11165 | -
rxn05151_c0: ATP phosphohydrolase (polar-amino-acid-importing) | H2O [cytosol] + ATP [cytosol] + L-Lysine [extracellular space] → H+ [cytosol] + ADP [cytosol] + Phosphate [cytosol] + L-Lysine [cytosol] | several | 3.6.3.21 | OCPOBL_03790 | -
rxn05305_c0: L-lysine transport out via proton antiport reversible | L-Lysine [cytosol] + H+ [extracellular space] → H+ [cytosol] + L-Lysine [extracellular space] | several | - | OCPOBL_12630 | -
rxn08854_c0: Lysine transporter | L-Lysine [extracellular space] + H+ [extracellular space] ⇌ H+ [cytosol] + L-Lysine [cytosol] | several | - | OCPOBL_12630 | -
rxn05154_c0: ATP phosphohydrolase (polar-amino-acid-importing) | H2O [cytosol] + ATP [cytosol] + L-Arginine [extracellular space] → H+ [cytosol] + ADP [cytosol] + Phosphate [cytosol] + L-Arginine [cytosol] | several | 3.6.3.21, 3.A.1.3.- | OCPOBL_03790 | -
rxn05303_c0: Arginine symporter | L-Arginine [extracellular space] + H+ [extracellular space] ⇌ H+ [cytosol] + L-Arginine [cytosol] | several | - | OCPOBL_11995 or OCPOBL_17840 or OCPOBL_18565 | -
rxn08154_c0: L-arginine transport out via proton antiport (cytoplasm to periplasm) | L-Arginine [cytosol] + H+ [extracellular space] → H+ [cytosol] + L-Arginine [extracellular space] | several | - | OCPOBL_11995 or OCPOBL_17840 or OCPOBL_18565 | -
rxn05155_c0: ATP phosphohydrolase (polar-amino-acid-importing) | H2O [cytosol] + ATP [cytosol] + L-Glutamine [extracellular space] → H+ [cytosol] + ADP [cytosol] + Phosphate [cytosol] + L-Glutamine [cytosol] | several | 3.6.3.21, 7.4.2.1 | OCPOBL_03790 | -
rxn05216_c0: Na+ Glutamine symporter | L-Glutamine [extracellular space] + Na+ [extracellular space] ⇌ L-Glutamine [cytosol] + Na+ [cytosol] | several | - | OCPOBL_01045 | -
rxn09678_c0: L-glutamine reversible transport via proton symport | L-Glutamine [extracellular space] + H+ [extracellular space] ⇌ H+ [cytosol] + L-Glutamine [cytosol] | several | - | OCPOBL_01045 | -
rxn13301_c0: L-glutamine transport in via proton antiport (vacuolar) | L-Glutamine [cytosol] + H+ [extracellular space] → H+ [cytosol] + L-Glutamine [extracellular space] | several | - | OCPOBL_01045 | -
rxn05156_c0: ornithine transport via ABC system | H2O [cytosol] + ATP [cytosol] + Ornithine [extracellular space] → H+ [cytosol] + ADP [cytosol] + Phosphate [cytosol] + Ornithine [cytosol] | several | 3.6.3.21 | OCPOBL_03790 | -
rxn05628_c0: Arginine permease | Ornithine [extracellular space] + H+ [extracellular space] ⇌ H+ [cytosol] + Ornithine [cytosol] | several | - | OCPOBL_11995 or OCPOBL_17840 or OCPOBL_18565 | -
rxn09731_c0: ornithine mitochondrial transport via proton antiport | Ornithine [cytosol] + H+ [extracellular space] → H+ [cytosol] + Ornithine [extracellular space] | several | - | OCPOBL_11995 or OCPOBL_17840 or OCPOBL_18565 | -
rxn05160_c0: monosaccharide-transporting ATPase | H2O [cytosol] + ATP [cytosol] + D-Ribose [extracellular space] → H+ [cytosol] + ADP [cytosol] + Phosphate [cytosol] + D-Ribose [cytosol] | several | 3.6.3.17 | OCPOBL_00525 or OCPOBL_01095 or OCPOBL_25915 | -
rxn05644_c0: D-ribose transport out via ABC system | H2O [cytosol] + ATP [cytosol] + D-Ribose [cytosol] → H+ [cytosol] + ADP [cytosol] + Phosphate [cytosol] + D-Ribose [extracellular space] | several | 3.A.1.2.- | OCPOBL_00525 or OCPOBL_01095 or OCPOBL_25915 | -
rxn05164_c0: ATP phosphohydrolase (polar-amino-acid-importing) | H2O [cytosol] + ATP [cytosol] + L-Histidine [extracellular space] → H+ [cytosol] + ADP [cytosol] + Phosphate [cytosol] + L-Histidine [cytosol] | several | 3.6.3.21 | OCPOBL_03790 or OCPOBL_04110 or OCPOBL_15515 | -
rxn05299_c0: HISt2 | L-Histidine [extracellular space] + H+ [extracellular space] ⇌ H+ [cytosol] + L-Histidine [cytosol] | several | - | OCPOBL_18325 | -
rxn13314_c0: L-histidine transport in via proton antiport (vacuolar) | L-Histidine [cytosol] + H+ [extracellular space] → H+ [cytosol] + L-Histidine [extracellular space] | several | - | OCPOBL_18325 | -
rxn05166_c0: Cobalt-ABC transport | H2O [cytosol] + ATP [cytosol] + Co2+ [extracellular space] → H+ [cytosol] + ADP [cytosol] + Phosphate [cytosol] + Co2+ [cytosol] | several | - | OCPOBL_05725 or OCPOBL_12175 or OCPOBL_12180 or OCPOBL_13920 or OCPOBL_15060 or OCPOBL_17075 or OCPOBL_17085 or OCPOBL_19875 | -
rxn08239_c0: Cobalt (Co+2) ABC transporter (periplasm) | H2O [cytosol] + ATP [cytosol] + Co2+ [cytosol] → H+ [cytosol] + ADP [cytosol] + Phosphate [cytosol] + Co2+ [extracellular space] | several | - | OCPOBL_05725 or OCPOBL_12175 or OCPOBL_12180 or OCPOBL_13920 or OCPOBL_15060 or OCPOBL_17075 or OCPOBL_17085 or OCPOBL_19875 | -
rxn08240_c0: cobalt (Co+2) transport out via proton antiport (periplasm) | Co2+ [cytosol] + 2 H+ [extracellular space] ⇌ 2 H+ [cytosol] + Co2+ [extracellular space] | several | - | OCPOBL_11165 | -
rxn05173_c0: L-arabinose transport via ABC system | H2O [cytosol] + ATP [cytosol] + L-Arabinose [extracellular space] → H+ [cytosol] + ADP [cytosol] + Phosphate [cytosol] + L-Arabinose [cytosol] | several | - | OCPOBL_00525 or OCPOBL_01095 or OCPOBL_16585 or OCPOBL_25915 | -
rxn05500_c0: L-arabinose transport via proton symport | L-Arabinose [extracellular space] + H+ [extracellular space] ⇌ H+ [cytosol] + L-Arabinose [cytosol] | several | - | OCPOBL_19810 | -
rxn08141_c0: L-arabinose transport via proton antiport (periplasm) | L-Arabinose [cytosol] + H+ [extracellular space] → H+ [cytosol] + L-Arabinose [extracellular space] | several | - | OCPOBL_19810 | -
rxn05174_c0: nickel transport via ABC system | H2O [cytosol] + ATP [cytosol] + Ni2+ [extracellular space] → H+ [cytosol] + ADP [cytosol] + Phosphate [cytosol] + Ni2+ [cytosol] | several | 3.6.3.24, 7.2.2.i | OCPOBL_02370 or OCPOBL_05725 or OCPOBL_09785 or OCPOBL_11170 or OCPOBL_11180 or OCPOBL_13920 or OCPOBL_15060 or OCPOBL_17085 or OCPOBL_26625 | -
rxn08989_c0: Nickle (Ni+2) ABC transporter (periplasm) | H2O [cytosol] + ATP [cytosol] + Ni2+ [cytosol] → H+ [cytosol] + ADP [cytosol] + Phosphate [cytosol] + Ni2+ [extracellular space] | several | - | OCPOBL_02370 or OCPOBL_05725 or OCPOBL_09785 or OCPOBL_11170 or OCPOBL_11180 or OCPOBL_13920 or OCPOBL_15060 or OCPOBL_17085 or OCPOBL_26625 | -
rxn08990_c0: nickle (Ni+2) transport out via proton antiport (periplasm) | Ni2+ [cytosol] + 2 H+ [extracellular space] ⇌ 2 H+ [cytosol] + Ni2+ [extracellular space] | several | - | OCPOBL_04400 or OCPOBL_11165 or OCPOBL_16360 | -
rxn05219_c0: nonpolar-amino-acid-transporting ATPase | H2O [cytosol] + ATP [cytosol] + L-Methionine [extracellular space] → H+ [cytosol] + ADP [cytosol] + Phosphate [cytosol] + L-Methionine [cytosol] | several | 3.6.3.22 | OCPOBL_11175 or OCPOBL_15520 or OCPOBL_16820 or OCPOBL_28175 | -
rxn05615_c0: L-methionine transport out via proton antiport | L-Methionine [cytosol] + H+ [extracellular space] → H+ [cytosol] + L-Methionine [extracellular space] | several | - | OCPOBL_25760 | -
rxn09672_c0: L-methionine reversible transport via proton symport | H+ [extracellular space] + L-Methionine [extracellular space] ⇌ H+ [cytosol] + L-Methionine [cytosol] | several | - | OCPOBL_25760 | -
rxn05237_c0: ATP phosphohydrolase (polar-amino-acid-importing) | H2O [cytosol] + ATP [cytosol] + L-Cysteine [extracellular space] → H+ [cytosol] + ADP [cytosol] + Phosphate [cytosol] + L-Cysteine [cytosol] | several | 3.6.3.21 | OCPOBL_03790 or OCPOBL_25310 | -
rxn08280_c0: L-cysteine export via ABC system (cytoplasm to periplasm) | H2O [cytosol] + ATP [cytosol] + L-Cysteine [cytosol] → H+ [cytosol] + ADP [cytosol] + Phosphate [cytosol] + L-Cysteine [extracellular space] | several | - | OCPOBL_03790 or OCPOBL_25310 | -
rxn09690_c0: L-cysteine reversible transport via proton symport | H+ [extracellular space] + L-Cysteine [extracellular space] ⇌ H+ [cytosol] + L-Cysteine [cytosol] | several | - | OCPOBL_26100 or OCPOBL_26925 | -
rxn05508_c0: L-asparagine transport in via proton symport | H+ [extracellular space] + L-Asparagine [extracellular space] ⇌ H+ [cytosol] + L-Asparagine [cytosol] | several | - | OCPOBL_01045 | -
rxn13229_c0: L-asparagine transport in via proton antiport (vacuolar) | L-Asparagine [cytosol] + H+ [extracellular space] → H+ [cytosol] + L-Asparagine [extracellular space] | several | - | OCPOBL_01045 | -
rxn08160_c0: L-asparagine transport via ABC system (periplasm) | H2O [cytosol] + ATP [cytosol] + L-Asparagine [extracellular space] → H+ [cytosol] + ADP [cytosol] + Phosphate [cytosol] + L-Asparagine [cytosol] | several | 3.6.3.21 | OCPOBL_03790 | -
rxn05513_c0: calcium efflux  via ABC system | H2O [cytosol] + ATP [cytosol] + Ca2+ [cytosol] → H+ [cytosol] + ADP [cytosol] + Phosphate [cytosol] + Ca2+ [extracellular space] | several | 3.6.3.-, 3.6.3.8, 7.2.2.h | OCPOBL_13920 or OCPOBL_17085 or OCPOBL_17935 or OCPOBL_21770 | -
rxn05514_c0: calcium transport in/out via proton antiporter | 2 H+ [extracellular space] + Ca2+ [cytosol] ⇌ 2 H+ [cytosol] + Ca2+ [extracellular space] | several | 2.A.19.-.- | - | -
rxn10447_c0: calcium transport via ABC system | H2O [cytosol] + ATP [cytosol] + Ca2+ [extracellular space] → H+ [cytosol] + ADP [cytosol] + Phosphate [cytosol] + Ca2+ [cytosol] | several | 3.6.3.- | OCPOBL_13920 or OCPOBL_17085 or OCPOBL_17935 or OCPOBL_21770 | -
rxn08188_c0: calcium / sodium antiporter (1:1) | 3 Na+ [extracellular space] + Ca2+ [cytosol] → 3 Na+ [cytosol] + Ca2+ [extracellular space] | several | - | - | -
rxn05516_c0: Cadmium-translocating P-type ATPase | H2O [cytosol] + ATP [cytosol] + Cd2+ [cytosol] → H+ [cytosol] + ADP [cytosol] + Phosphate [cytosol] + Cd2+ [extracellular space] | several | 3.6.3.3, 3.6.3.46, 3.A.3.-.- | OCPOBL_01010 or OCPOBL_13920 or OCPOBL_17075 or OCPOBL_17085 or OCPOBL_21770 | -
rxn08196_c0: cadmium (Cd+2) transport out via proton antiport (periplasm) | H+ [extracellular space] + Cd2+ [cytosol] ⇌ H+ [cytosol] + Cd2+ [extracellular space] | several | - | OCPOBL_11165 | -
rxn10453_c0: cadmium transport in via ABC system | H2O [cytosol] + ATP [cytosol] + Cd2+ [extracellular space] → H+ [cytosol] + ADP [cytosol] + Phosphate [cytosol] + Cd2+ [cytosol] | several | - | OCPOBL_01010 or OCPOBL_13920 or OCPOBL_17075 or OCPOBL_17085 or OCPOBL_21770 | -
rxn05528_c0: Copper-transporting ATPase | H2O [cytosol] + ATP [cytosol] + Cu2+ [cytosol] → H+ [cytosol] + ADP [cytosol] + Phosphate [cytosol] + Cu2+ [extracellular space] | several | 3.6.3.-, 3.6.3.4, 3.A.3.-.- | OCPOBL_01010 or OCPOBL_13920 or OCPOBL_17075 or OCPOBL_17085 or OCPOBL_28505 | -
rxn08275_c0: copper transport out via proton antiport | H+ [extracellular space] + Cu2+ [cytosol] ⇌ H+ [cytosol] + Cu2+ [extracellular space] | several | - | OCPOBL_04400 or OCPOBL_11165 | -
rxn10481_c0: Copper transport via ABC system | H2O [cytosol] + ATP [cytosol] + Cu2+ [extracellular space] → H+ [cytosol] + ADP [cytosol] + Phosphate [cytosol] + Cu2+ [cytosol] | several | - | OCPOBL_01010 or OCPOBL_13920 or OCPOBL_17075 or OCPOBL_17085 or OCPOBL_28505 | -
rxn05559_c0: formate transport in via proton symport | H+ [extracellular space] + Formate [extracellular space] ⇌ H+ [cytosol] + Formate [cytosol] | several | - | OCPOBL_04305 | -
rxn10860_c0: formate transport out via proton antiport | Formate [cytosol] + H+ [extracellular space] → H+ [cytosol] + Formate [extracellular space] | several | - | OCPOBL_04305 | -
rxn27362_c0: oxalate formate antiporter | Formate [cytosol] + H+ [extracellular space] + Oxalate [extracellular space] ⇌ H+ [cytosol] + Oxalate [cytosol] + Formate [extracellular space] | several | - | OCPOBL_04305 | -
rxn05598_c0: ATP phosphohydrolase (disaccharide-importing) | H2O [cytosol] + ATP [cytosol] + LACT [extracellular space] → H+ [cytosol] + ADP [cytosol] + Phosphate [cytosol] + LACT [cytosol] | several | 3.6.3.18 | OCPOBL_16585 | -
rxn08779_c0: Lactose transport via proton aniport (periplasm) | LACT [cytosol] + H+ [extracellular space] → H+ [cytosol] + LACT [extracellular space] | several | - | OCPOBL_00570 | -
rxn08781_c0: Lactose transport via proton symport (periplasm) | H+ [extracellular space] + LACT [extracellular space] ⇌ H+ [cytosol] + LACT [cytosol] | several | - | OCPOBL_00570 | -
rxn05612_c0: melibiose transport in via symport | H+ [extracellular space] + Melibiose [extracellular space] ⇌ H+ [cytosol] + Melibiose [cytosol] | several | - | OCPOBL_00570 | -
rxn08907_c0: melibiose transport in via antiport (periplasm) | Melibiose [cytosol] + H+ [extracellular space] → H+ [cytosol] + Melibiose [extracellular space] | several | - | OCPOBL_00570 | -
rxn05625_c0: nitrite transport in via proton symport, reversible | H+ [extracellular space] + Nitrite [extracellular space] ⇌ H+ [cytosol] + Nitrite [cytosol] | several | - | OCPOBL_06980 | -
rxn05626_c0: nitrite transport out via proton antiport | Nitrite [cytosol] + H+ [extracellular space] → H+ [cytosol] + Nitrite [extracellular space] | several | - | OCPOBL_06980 | -
rxn05654_c0: Transport of succinate, extracellular | 2 H+ [extracellular space] + Succinate [extracellular space] ⇌ 2 H+ [cytosol] + Succinate [cytosol] | several | 2.A.56.-.- | OCPOBL_03245 or OCPOBL_26925 | -
rxn09270_c0: succinate transport out via proton antiport (periplasm) | Succinate [cytosol] + H+ [extracellular space] → H+ [cytosol] + Succinate [extracellular space] | several | - | OCPOBL_03245 or OCPOBL_26925 | -
rxn10138_c0: Succinate transport via ABC system | H2O [cytosol] + ATP [cytosol] + Succinate [extracellular space] → H+ [cytosol] + ADP [cytosol] + Phosphate [cytosol] + Succinate [cytosol] | several | - | OCPOBL_14035 | -